AGORA2 Clostridium butyricum E4 str BoNT E BL5262: Methionine and cysteine metabolism
Organism: Clostridium butyricum E4 str BoNT E BL5262
19 reactions and 23 genes.

- S-Adenosyl-L-homocysteine + H2O <=> Adenosine + L-homocysteine in the cytosol. Adenosylhomocysteinase (EC 3.3.1.1), encoded by g.2662.peg.1366. MetaNetX MNXR578.
- O-Acetyl-L-homoserine + Reduced thioredoxin + thiosulfate(2-) <=> Acetate + H+ + L-homocysteine + Sulfite + Oxidized thioredoxin in the cytosol. O-Acetyl-L-homoserine acetate-lyase (EC 2.5.1.49), encoded by g.2662.peg.523 or g.2662.peg.135. MetaNetX MNXR93985.
- O-Acetyl-L-serine + Reduced thioredoxin + thiosulfate(2-) <=> Acetate + L-cysteine + H+ + Sulfite + Oxidized thioredoxin in the cytosol. cysteine synthase (Thiosulfate) (EC 2.5.1.47), encoded by g.2662.peg.171 or g.2662.peg.1195. MetaNetX MNXR82091.
- L-cysteine + H2O => Hydrogen sulfide + Ammonium + Pyruvate in the cytosol. Cysteine Desulfhydrase (EC 4.4.1.1), encoded by g.2662.peg.1636. MetaNetX MNXR82085.
- O-Acetyl-L-homoserine + Hydrogen sulfide => Acetate + H+ + L-homocysteine in the cytosol. O-acetylhomoserine (thiol)-lyase (EC 2.5.1.49), encoded by 632245.3.1062.peg or 632245.3.1342.peg. MetaNetX MNXR30666.
- L-homocysteine + L-serine => L-cystathionine + H2O in the cytosol. Cystathionine Beta-Synthase (EC 4.2.1.22), encoded by 632245.3.1085_5.peg or 632245.3.2328_8.peg. Rhea 10115; KEGG R01290; MetaNetX MNXR97019.
- L-cystathionine + H2O => 2-Oxobutanoate + L-cysteine + Ammonium in the cytosol. Cystathionine G-Lyase (EC 4.4.1.1), encoded by g.2662.peg.1636. Rhea 14008; KEGG R01001; MetaNetX MNXR97012.
- L-cystathionine + H2O => L-homocysteine + Ammonium + Pyruvate in the cytosol. cystathionine b-lyase (EC 4.4.1.8), encoded by 632245.3.156_12.peg. MetaNetX MNXR93712.
- 5-Methyltetrahydrofolate + L-homocysteine <=> H+ + L-methionine + 5,6,7,8-Tetrahydrofolate in the cytosol. 5-MethyltetrahydrofolateL-homocysteine S-methyltransferase (EC 2.1.1.13), encoded by 632245.3.425_55.peg. MetaNetX MNXR3495.
- ATP + H2O + L-methionine => S-Adenosyl-L-methionine + phosphate + Diphosphate in the cytosol. Methionine Adenosyltransferase (EC 2.5.1.6), encoded by g.2662.peg.585. Rhea 21083; KEGG R00177; MetaNetX MNXR101407.
- O-Acetyl-L-serine + Hydrogen sulfide => Acetate + L-cysteine + H+ in the cytosol. cysteine synthase (EC 2.5.1.47), encoded by 632245.3.1085_5.peg or 632245.3.2328_8.peg. MetaNetX MNXR30965.
- Hydrogen sulfide + O-Succinyl-L-homoserine => H+ + L-homocysteine + Succinate in the cytosol. O-succinylhomoserine lyase (H2S), irreversible (EC 4.2.99.9), encoded by g.2662.peg.523 or g.2662.peg.135. MetaNetX MNXR32404.
- S-Adenosyl-L-homocysteine + H2O <=> Adenine + S-Ribosyl-L-homocysteine in the cytosol. S-adenosylhomocysteine nucleosidase reversible (EC 3.2.2.9), encoded by g.2662.peg.3639 and g.2662.peg.3639. MetaNetX MNXR579.
- S-Ribosyl-L-homocysteine => 4,5-dihydroxy-2,3-pentanedione + L-homocysteine in the cytosol. S-ribosylhomocysteine cleavage enzyme (EC 4.4.1.21), encoded by g.2662.peg.2267. MetaNetX MNXR4623.
- Acetyl-CoA + L-homoserine <=> O-Acetyl-L-homoserine + CoA in the cytosol. homoserine O-trans-acetylase (EC 2.3.1.31), no gene assigned. MetaNetX MNXR3046.
- L-homoserine + Succinyl-CoA => CoA + O-Succinyl-L-homoserine in the cytosol. homoserine O-succinyltransferase (EC 2.3.1.46), encoded by 632245.3.1706.peg. MetaNetX MNXR3051.
- Acetyl-CoA + L-serine => O-Acetyl-L-serine + CoA in the cytosol. Serine acetyltransferase (EC 2.3.1.30), encoded by 632245.3.1084_1.peg or 632245.3.1631_4.peg or 632245.3.2953_3.peg or 632245.3.3050_4.peg or 632245.3.687_3.peg. MetaNetX MNXR4808.
- 2 Ferrocytochrome C + 2 H+ + sulfate => 2 Ferricytochrome c + H2O + Sulfite in the cytosol. Sulfate reductase (EC 1.8.2.1), no gene assigned. MetaNetX MNXR69925.
- L-serine => Ammonium + Pyruvate in the cytosol. L-Serine Ammonia-Lyase Ec:4.3.1.17, encoded by g.2662.peg.3022 and g.2662.peg.3887. MetaNetX MNXR84190.

Genes: g.2662.peg.1366, g.2662.peg.3639, 632245.3.1062.peg, 632245.3.1342.peg, g.2662.peg.523, g.2662.peg.135, g.2662.peg.1636, 632245.3.1085_5.peg, 632245.3.2328_8.peg, g.2662.peg.171, g.2662.peg.1195, 632245.3.156_12.peg, 632245.3.1706.peg, g.2662.peg.585, 632245.3.425_55.peg, g.2662.peg.2267, 632245.3.1084_1.peg, 632245.3.1631_4.peg, 632245.3.2953_3.peg, 632245.3.3050_4.peg, 632245.3.687_3.peg, g.2662.peg.3022, g.2662.peg.3887